# Carbon fixation pathways in prokaryotes - Chlamydia muridarum Nigg CM972
KEGG pathway cmur00720
Organism: Chlamydia muridarum Nigg CM972 (Prokaryotes > Bacteria > Chlamydiota > Chlamydia)
Projected from a reference pathway through KEGG orthologs, so not all of it need apply to this organism.
Class: Metabolism > Energy metabolism

Reactions:
  Acetyl-CoA => Malonyl-CoA. ATP + Acetyl-CoA + HCO3- <=> ADP + Orthophosphate + Malonyl-CoA (R00742, EC 6.4.1.2). Catalysed by acetyl-CoA carboxylase, biotin carboxylase subunit: Y015_02070; acetyl-CoA carboxylase carboxyl transferase subunit alpha: Y015_02830; acetyl-CoA carboxylase carboxyl transferase subunit beta: Y015_02980; acetyl-CoA carboxylase biotin carboxyl carrier protein: Y015_02065.
  Succinate <=> Fumarate. Quinone + Succinate <=> Hydroquinone + Fumarate (R02164, EC 1.3.5.1). Catalysed by succinate dehydrogenase flavoprotein subunit: Y015_04670; succinate dehydrogenase iron-sulfur subunit: sdhB (Y015_04665); succinate dehydrogenase cytochrome b subunit: Y015_04675.
  Fumarate <=> (S)-Malate. (S)-Malate <=> Fumarate + H2O (R01082, EC 4.2.1.2). Catalysed by fumarate hydratase, class II: fumC (Y015_01285).
  Oxaloacetate => (S)-Malate. (S)-Malate + NAD+ <=> Oxaloacetate + NADH + H+ (R00342, EC 1.1.1.37). Catalysed by malate dehydrogenase: Y015_03440.
  Succinate => Succinyl-CoA. ATP + Succinate + CoA <=> ADP + Orthophosphate + Succinyl-CoA (R00405, EC 6.2.1.5). Catalysed by succinyl-CoA synthetase alpha subunit: Y015_01100; succinyl-CoA synthetase beta subunit: sucC (Y015_01095).
  10-Formyltetrahydrofolate => 5,10-Methenyltetrahydrofolate. 5,10-Methenyltetrahydrofolate + H2O <=> 10-Formyltetrahydrofolate + H+ (R01655, EC 3.5.4.9). Catalysed by methylenetetrahydrofolate dehydrogenase (NADP+) / methenyltetrahydrofolate cyclohydrolase: Y015_01840.
  5,10-Methenyltetrahydrofolate => 5,10-Methylenetetrahydrofolate. 5,10-Methylenetetrahydrofolate + NADP+ <=> 5,10-Methenyltetrahydrofolate + NADPH (R01220, EC 1.5.1.5). Catalysed by methylenetetrahydrofolate dehydrogenase (NADP+) / methenyltetrahydrofolate cyclohydrolase: Y015_01840.
